KBase model GCF_001594265.1: Transport, extracellular
Organism: Aggregatibacter actinomycetemcomitans
3 reactions and 2 genes.
The model file names no subsystems; reactions are grouped by the subsystem or pathway that their identifiers have in BiGG, VMH, KEGG or MetaCyc, so a group may be only a fragment of its pathway.

1. Na+/Proline-L symporter
   L-Proline [extracellular space] + Na+ [extracellular space] <=> L-Proline [cytosol] + Na+ [cytosol]
   Genes: ACT75_RS02590

2. L-lactate reversible transport via proton symport
   H+ [extracellular space] + L-Lactate [extracellular space] <=> H+ [cytosol] + L-Lactate [cytosol]
   Genes: ACT75_RS02055

3. calcium transport in/out via proton antiporter, EC 2.A.19.-.-
   Ca2+ [extracellular space] + H+ [cytosol] => Ca2+ [cytosol] + H+ [extracellular space]